AGORA2 Blautia nov ERR2230066: Transport, extracellular (part 1 of 2)
Organism: Blautia nov ERR2230066
119 reactions and 123 genes.

1. meso-2,6-Diaminoheptanedioate transport via proton symport, reversible (26DAPt2r)
   meso-2,6-Diaminoheptanedioate [extracellular space] + H+ [extracellular space] <=> meso-2,6-Diaminoheptanedioate [cytosol] + H+ [cytosol]

2. Acetaldehyde Reversible Transport (ACALDt)
   Acetaldehyde [extracellular space] <=> Acetaldehyde [cytosol]

3. N-Acetyl-D-glucosamine transport via PEP:Pyr PTS (ACGApts), EC 2.7.1.69
   N-acetyl-D-glucosamine [extracellular space] + Phosphoenolpyruvate [cytosol] => N-acetyl-D-glucosamine 6-phosphate(2-) [cytosol] + Pyruvate [cytosol]
   Genes: ERR2230066.contigs.RAST.CDS.719 and unknown genes

4. acetate transporter (ACtr)
   Acetate [extracellular space] <=> Acetate [cytosol]

5. Adenosylcobalamin transport via ABC system (ADOCBLabc)
   Adenosylcobalamin [extracellular space] + ATP [cytosol] + H2O [cytosol] => Adenosylcobalamin [cytosol] + ADP [cytosol] + H+ [cytosol] + phosphate [cytosol]
   Genes: (ERR2230066.contigs.RAST.CDS.293 or ERR2230066.contigs.RAST.CDS.2965 or ERR2230066.contigs.RAST.CDS.2869 or ERR2230066.contigs.RAST.CDS.2345 or ERR2230066.contigs.RAST.CDS.1066) and (ERR2230066.contigs.RAST.CDS.2344 or ERR2230066.contigs.RAST.CDS.1067 or ERR2230066.contigs.RAST.CDS.294) and (ERR2230066.contigs.RAST.CDS.2346 or ERR2230066.contigs.RAST.CDS.292 or ERR2230066.contigs.RAST.CDS.2870 or ERR2230066.contigs.RAST.CDS.1065)

6. L-alanyl-L-aspartate transport via ABC system (ALAASPabc)
   L-alanyl-L-aspartate [extracellular space] + ATP [cytosol] + H2O [cytosol] => ADP [cytosol] + L-alanyl-L-aspartate [cytosol] + H+ [cytosol] + phosphate [cytosol]
   Genes: (ERR2230066.contigs.RAST.CDS.3297 or ERR2230066.contigs.RAST.CDS.3320 or ERR2230066.contigs.RAST.CDS.3315 or ERR2230066.contigs.RAST.CDS.704 or ERR2230066.contigs.RAST.CDS.1218 or ERR2230066.contigs.RAST.CDS.1997 or ERR2230066.contigs.RAST.CDS.1240) or (ERR2230066.contigs.RAST.CDS.3299 or ERR2230066.contigs.RAST.CDS.706 or ERR2230066.contigs.RAST.CDS.3322 or ERR2230066.contigs.RAST.CDS.1242 or ERR2230066.contigs.RAST.CDS.1884 or ERR2230066.contigs.RAST.CDS.1220 or ERR2230066.contigs.RAST.CDS.3313) or (ERR2230066.contigs.RAST.CDS.3316 or ERR2230066.contigs.RAST.CDS.1241 or ERR2230066.contigs.RAST.CDS.3321 or ERR2230066.contigs.RAST.CDS.1877 or ERR2230066.contigs.RAST.CDS.3298 or ERR2230066.contigs.RAST.CDS.1219 or ERR2230066.contigs.RAST.CDS.705) or (ERR2230066.contigs.RAST.CDS.903 or ERR2230066.contigs.RAST.CDS.3296 or ERR2230066.contigs.RAST.CDS.3324 or ERR2230066.contigs.RAST.CDS.1876 or ERR2230066.contigs.RAST.CDS.1217 or ERR2230066.contigs.RAST.CDS.703 or ERR2230066.contigs.RAST.CDS.1879 or ERR2230066.contigs.RAST.CDS.3317)

7. L-alanyl-L-glutamine transport via ABC system (ALAGLNabc)
   L-alanyl-L-glutamine [extracellular space] + ATP [cytosol] + H2O [cytosol] => ADP [cytosol] + L-alanyl-L-glutamine [cytosol] + H+ [cytosol] + phosphate [cytosol]
   Genes: (ERR2230066.contigs.RAST.CDS.3320 or ERR2230066.contigs.RAST.CDS.3315 or ERR2230066.contigs.RAST.CDS.3297 or ERR2230066.contigs.RAST.CDS.1240 or ERR2230066.contigs.RAST.CDS.1218 or ERR2230066.contigs.RAST.CDS.704 or ERR2230066.contigs.RAST.CDS.1997) or (ERR2230066.contigs.RAST.CDS.1242 or ERR2230066.contigs.RAST.CDS.3322 or ERR2230066.contigs.RAST.CDS.706 or ERR2230066.contigs.RAST.CDS.3299 or ERR2230066.contigs.RAST.CDS.1884 or ERR2230066.contigs.RAST.CDS.1220 or ERR2230066.contigs.RAST.CDS.3313) or (ERR2230066.contigs.RAST.CDS.705 or ERR2230066.contigs.RAST.CDS.3298 or ERR2230066.contigs.RAST.CDS.1219 or ERR2230066.contigs.RAST.CDS.1241 or ERR2230066.contigs.RAST.CDS.1877 or ERR2230066.contigs.RAST.CDS.3321 or ERR2230066.contigs.RAST.CDS.3316) or (ERR2230066.contigs.RAST.CDS.3296 or ERR2230066.contigs.RAST.CDS.703 or ERR2230066.contigs.RAST.CDS.1876 or ERR2230066.contigs.RAST.CDS.1217 or ERR2230066.contigs.RAST.CDS.3324 or ERR2230066.contigs.RAST.CDS.903 or ERR2230066.contigs.RAST.CDS.1879 or ERR2230066.contigs.RAST.CDS.3317)

8. L-alanyl-L-glutamate transport via ABC system (ALAGLUabc)
   L-alanyl-L-glutamate [extracellular space] + ATP [cytosol] + H2O [cytosol] => ADP [cytosol] + L-alanyl-L-glutamate [cytosol] + H+ [cytosol] + phosphate [cytosol]
   Genes: (ERR2230066.contigs.RAST.CDS.1997 or ERR2230066.contigs.RAST.CDS.704 or ERR2230066.contigs.RAST.CDS.1218 or ERR2230066.contigs.RAST.CDS.1240 or ERR2230066.contigs.RAST.CDS.3297 or ERR2230066.contigs.RAST.CDS.3315 or ERR2230066.contigs.RAST.CDS.3320) or (ERR2230066.contigs.RAST.CDS.3299 or ERR2230066.contigs.RAST.CDS.706 or ERR2230066.contigs.RAST.CDS.3322 or ERR2230066.contigs.RAST.CDS.1242 or ERR2230066.contigs.RAST.CDS.3313 or ERR2230066.contigs.RAST.CDS.1884 or ERR2230066.contigs.RAST.CDS.1220) or (ERR2230066.contigs.RAST.CDS.3316 or ERR2230066.contigs.RAST.CDS.705 or ERR2230066.contigs.RAST.CDS.3298 or ERR2230066.contigs.RAST.CDS.1219 or ERR2230066.contigs.RAST.CDS.1241 or ERR2230066.contigs.RAST.CDS.1877 or ERR2230066.contigs.RAST.CDS.3321) or (ERR2230066.contigs.RAST.CDS.3317 or ERR2230066.contigs.RAST.CDS.1879 or ERR2230066.contigs.RAST.CDS.903 or ERR2230066.contigs.RAST.CDS.703 or ERR2230066.contigs.RAST.CDS.1876 or ERR2230066.contigs.RAST.CDS.1217 or ERR2230066.contigs.RAST.CDS.3324 or ERR2230066.contigs.RAST.CDS.3296)

9. L-alanylglycine transport via ABC system (ALAGLYabc)
   L-alanylglycine [extracellular space] + ATP [cytosol] + H2O [cytosol] => ADP [cytosol] + L-alanylglycine [cytosol] + H+ [cytosol] + phosphate [cytosol]
   Genes: (ERR2230066.contigs.RAST.CDS.1997 or ERR2230066.contigs.RAST.CDS.704 or ERR2230066.contigs.RAST.CDS.1218 or ERR2230066.contigs.RAST.CDS.1240 or ERR2230066.contigs.RAST.CDS.3297 or ERR2230066.contigs.RAST.CDS.3320 or ERR2230066.contigs.RAST.CDS.3315) or (ERR2230066.contigs.RAST.CDS.3313 or ERR2230066.contigs.RAST.CDS.1884 or ERR2230066.contigs.RAST.CDS.1220 or ERR2230066.contigs.RAST.CDS.3299 or ERR2230066.contigs.RAST.CDS.3322 or ERR2230066.contigs.RAST.CDS.1242 or ERR2230066.contigs.RAST.CDS.706) or (ERR2230066.contigs.RAST.CDS.3316 or ERR2230066.contigs.RAST.CDS.3298 or ERR2230066.contigs.RAST.CDS.705 or ERR2230066.contigs.RAST.CDS.1219 or ERR2230066.contigs.RAST.CDS.1241 or ERR2230066.contigs.RAST.CDS.3321 or ERR2230066.contigs.RAST.CDS.1877) or (ERR2230066.contigs.RAST.CDS.1217 or ERR2230066.contigs.RAST.CDS.1876 or ERR2230066.contigs.RAST.CDS.3324 or ERR2230066.contigs.RAST.CDS.703 or ERR2230066.contigs.RAST.CDS.3296 or ERR2230066.contigs.RAST.CDS.903 or ERR2230066.contigs.RAST.CDS.3317 or ERR2230066.contigs.RAST.CDS.1879)

10. L-alanyl-L-histidine transport via ABC system (ALAHISabc)
   L-alanyl-L-histidine [extracellular space] + ATP [cytosol] + H2O [cytosol] => ADP [cytosol] + L-alanyl-L-histidine [cytosol] + H+ [cytosol] + phosphate [cytosol]
   Genes: (ERR2230066.contigs.RAST.CDS.3297 or ERR2230066.contigs.RAST.CDS.3315 or ERR2230066.contigs.RAST.CDS.3320 or ERR2230066.contigs.RAST.CDS.1997 or ERR2230066.contigs.RAST.CDS.1218 or ERR2230066.contigs.RAST.CDS.704 or ERR2230066.contigs.RAST.CDS.1240) or (ERR2230066.contigs.RAST.CDS.3313 or ERR2230066.contigs.RAST.CDS.1884 or ERR2230066.contigs.RAST.CDS.1220 or ERR2230066.contigs.RAST.CDS.3299 or ERR2230066.contigs.RAST.CDS.3322 or ERR2230066.contigs.RAST.CDS.706 or ERR2230066.contigs.RAST.CDS.1242) or (ERR2230066.contigs.RAST.CDS.3316 or ERR2230066.contigs.RAST.CDS.3298 or ERR2230066.contigs.RAST.CDS.1219 or ERR2230066.contigs.RAST.CDS.705 or ERR2230066.contigs.RAST.CDS.1241 or ERR2230066.contigs.RAST.CDS.3321 or ERR2230066.contigs.RAST.CDS.1877) or (ERR2230066.contigs.RAST.CDS.3317 or ERR2230066.contigs.RAST.CDS.1879 or ERR2230066.contigs.RAST.CDS.703 or ERR2230066.contigs.RAST.CDS.1217 or ERR2230066.contigs.RAST.CDS.1876 or ERR2230066.contigs.RAST.CDS.3324 or ERR2230066.contigs.RAST.CDS.3296 or ERR2230066.contigs.RAST.CDS.903)

11. L-alanyl-L-leucine transport via ABC system (ALALEUabc)
   L-alanyl-L-leucine [extracellular space] + ATP [cytosol] + H2O [cytosol] => ADP [cytosol] + L-alanyl-L-leucine [cytosol] + H+ [cytosol] + phosphate [cytosol]
   Genes: (ERR2230066.contigs.RAST.CDS.3297 or ERR2230066.contigs.RAST.CDS.3315 or ERR2230066.contigs.RAST.CDS.3320 or ERR2230066.contigs.RAST.CDS.704 or ERR2230066.contigs.RAST.CDS.1218 or ERR2230066.contigs.RAST.CDS.1997 or ERR2230066.contigs.RAST.CDS.1240) or (ERR2230066.contigs.RAST.CDS.1220 or ERR2230066.contigs.RAST.CDS.1884 or ERR2230066.contigs.RAST.CDS.3313 or ERR2230066.contigs.RAST.CDS.3299 or ERR2230066.contigs.RAST.CDS.3322 or ERR2230066.contigs.RAST.CDS.706 or ERR2230066.contigs.RAST.CDS.1242) or (ERR2230066.contigs.RAST.CDS.3316 or ERR2230066.contigs.RAST.CDS.1241 or ERR2230066.contigs.RAST.CDS.1877 or ERR2230066.contigs.RAST.CDS.3321 or ERR2230066.contigs.RAST.CDS.705 or ERR2230066.contigs.RAST.CDS.3298 or ERR2230066.contigs.RAST.CDS.1219) or (ERR2230066.contigs.RAST.CDS.3296 or ERR2230066.contigs.RAST.CDS.703 or ERR2230066.contigs.RAST.CDS.3324 or ERR2230066.contigs.RAST.CDS.1217 or ERR2230066.contigs.RAST.CDS.1876 or ERR2230066.contigs.RAST.CDS.903 or ERR2230066.contigs.RAST.CDS.1879 or ERR2230066.contigs.RAST.CDS.3317)

12. L-alanyl-L-threonine transport via ABC system (ALATHRabc)
   L-alanyl-L-threonine [extracellular space] + ATP [cytosol] + H2O [cytosol] => ADP [cytosol] + L-alanyl-L-threonine [cytosol] + H+ [cytosol] + phosphate [cytosol]
   Genes: (ERR2230066.contigs.RAST.CDS.3297 or ERR2230066.contigs.RAST.CDS.3315 or ERR2230066.contigs.RAST.CDS.3320 or ERR2230066.contigs.RAST.CDS.704 or ERR2230066.contigs.RAST.CDS.1218 or ERR2230066.contigs.RAST.CDS.1997 or ERR2230066.contigs.RAST.CDS.1240) or (ERR2230066.contigs.RAST.CDS.1220 or ERR2230066.contigs.RAST.CDS.1884 or ERR2230066.contigs.RAST.CDS.3313 or ERR2230066.contigs.RAST.CDS.3299 or ERR2230066.contigs.RAST.CDS.3322 or ERR2230066.contigs.RAST.CDS.706 or ERR2230066.contigs.RAST.CDS.1242) or (ERR2230066.contigs.RAST.CDS.3316 or ERR2230066.contigs.RAST.CDS.3321 or ERR2230066.contigs.RAST.CDS.1877 or ERR2230066.contigs.RAST.CDS.1241 or ERR2230066.contigs.RAST.CDS.1219 or ERR2230066.contigs.RAST.CDS.3298 or ERR2230066.contigs.RAST.CDS.705) or (ERR2230066.contigs.RAST.CDS.903 or ERR2230066.contigs.RAST.CDS.1876 or ERR2230066.contigs.RAST.CDS.1217 or ERR2230066.contigs.RAST.CDS.3324 or ERR2230066.contigs.RAST.CDS.703 or ERR2230066.contigs.RAST.CDS.3296 or ERR2230066.contigs.RAST.CDS.3317 or ERR2230066.contigs.RAST.CDS.1879)

13. L-Alanine Reversible Transport via Proton Symport (ALAt2r)
   L-alanine [extracellular space] + H+ [extracellular space] <=> L-alanine [cytosol] + H+ [cytosol]
   Genes: ERR2230066.contigs.RAST.CDS.2727

14. arbutin transport via PEP:Pyr PTS (ARBTpts)
   Arbutin [extracellular space] + Phosphoenolpyruvate [cytosol] => Arbutin 6-phosphate [cytosol] + Pyruvate [cytosol]
   Genes: unknown gene and ERR2230066.contigs.RAST.CDS.719 and unknown genes

15. L-arabinose transport via ABC system (ARBabc), EC 3.6.3.17
   L-arabinose [extracellular space] + ATP [cytosol] + H2O [cytosol] => ADP [cytosol] + L-arabinose [cytosol] + H+ [cytosol] + phosphate [cytosol]
   Genes: ((ERR2230066.contigs.RAST.CDS.478 or ERR2230066.contigs.RAST.CDS.2625 or ERR2230066.contigs.RAST.CDS.1634) and (ERR2230066.contigs.RAST.CDS.1635 or ERR2230066.contigs.RAST.CDS.2626 or ERR2230066.contigs.RAST.CDS.477) and ERR2230066.contigs.RAST.CDS.3360) or ERR2230066.contigs.RAST.CDS.1466 or (unknown gene and ERR2230066.contigs.RAST.CDS.2471 and unknown gene)

16. Biotin transport via ABC system (BTNabc)
   ATP [cytosol] + Biotin [extracellular space] + H2O [cytosol] => ADP [cytosol] + Biotin [cytosol] + H+ [cytosol] + phosphate [cytosol]
   Genes: ERR2230066.contigs.RAST.CDS.812

17. Calcium transport via proton antiport, irreversible (CAt4i)
   calcium(2+) [extracellular space] + H+ [cytosol] => calcium(2+) [cytosol] + H+ [extracellular space]

18. Cob(1)alamin transport via ABC system (CBL1abc), EC 3.6.3.33
   ATP [cytosol] + Cob(I)alamin [extracellular space] + H2O [cytosol] => ADP [cytosol] + Cob(I)alamin [cytosol] + H+ [cytosol] + phosphate [cytosol]
   Genes: (ERR2230066.contigs.RAST.CDS.1065 or ERR2230066.contigs.RAST.CDS.2870 or ERR2230066.contigs.RAST.CDS.292 or ERR2230066.contigs.RAST.CDS.2346) and unknown gene and (ERR2230066.contigs.RAST.CDS.294 or ERR2230066.contigs.RAST.CDS.1067 or ERR2230066.contigs.RAST.CDS.2344) and (ERR2230066.contigs.RAST.CDS.2965 or ERR2230066.contigs.RAST.CDS.293 or ERR2230066.contigs.RAST.CDS.1066 or ERR2230066.contigs.RAST.CDS.2345 or ERR2230066.contigs.RAST.CDS.2869)

19. Cob(II)alamin transport via ABC system (CBL2abc)
   ATP [cytosol] + Cob(II)alamin [extracellular space] + H2O [cytosol] => ADP [cytosol] + Cob(II)alamin [cytosol] + H+ [cytosol] + phosphate [cytosol]
   Genes: (ERR2230066.contigs.RAST.CDS.1067 or ERR2230066.contigs.RAST.CDS.294 or ERR2230066.contigs.RAST.CDS.2344) and (ERR2230066.contigs.RAST.CDS.2346 or ERR2230066.contigs.RAST.CDS.292 or ERR2230066.contigs.RAST.CDS.2870 or ERR2230066.contigs.RAST.CDS.1065) and (ERR2230066.contigs.RAST.CDS.293 or ERR2230066.contigs.RAST.CDS.2965 or ERR2230066.contigs.RAST.CDS.2345 or ERR2230066.contigs.RAST.CDS.2869 or ERR2230066.contigs.RAST.CDS.1066)

20. cadmium transport out via ABC system (CD2abc1), EC 3.6.3.3, 3.6.3.46
   ATP [cytosol] + Cadmium [cytosol] + H2O [cytosol] => ADP [cytosol] + Cadmium [extracellular space] + H+ [cytosol] + phosphate [cytosol]
   Genes: ERR2230066.contigs.RAST.CDS.1945 or ERR2230066.contigs.RAST.CDS.1958 or ERR2230066.contigs.RAST.CDS.614 or ERR2230066.contigs.RAST.CDS.2787

21. cadmium transport out via antiport, reversible (CD2t6r)
   Cadmium [cytosol] + H+ [extracellular space] + potassium [extracellular space] <=> Cadmium [extracellular space] + H+ [cytosol] + potassium [cytosol]
   Genes: ERR2230066.contigs.RAST.CDS.1398

22. potassium transport via uniport reversible (facilitated diffusion) (Kt1r)
   potassium [extracellular space] <=> potassium [cytosol]

23. potassium proton antiporter irreversible (Kt3)
   H+ [extracellular space] + potassium [cytosol] => H+ [cytosol] + potassium [extracellular space]
   Genes: (ERR2230066.contigs.RAST.CDS.1542 or ERR2230066.contigs.RAST.CDS.3327) or ERR2230066.contigs.RAST.CDS.1832 or (ERR2230066.contigs.RAST.CDS.3326 or ERR2230066.contigs.RAST.CDS.1831 or ERR2230066.contigs.RAST.CDS.1543)

24. Zinc transport out via antiport (ZN2t4)
   H+ [extracellular space] + potassium [extracellular space] + Zinc [cytosol] <=> H+ [cytosol] + potassium [cytosol] + Zinc [extracellular space]
   Genes: ERR2230066.contigs.RAST.CDS.1398

25. L-cysteinylglycine transport via ABC system (CGLYabc)
   ATP [cytosol] + L-cysteinylglycine [extracellular space] + H2O [cytosol] => ADP [cytosol] + L-cysteinylglycine [cytosol] + H+ [cytosol] + phosphate [cytosol]
   Genes: (ERR2230066.contigs.RAST.CDS.3315 or ERR2230066.contigs.RAST.CDS.3320 or ERR2230066.contigs.RAST.CDS.3297 or ERR2230066.contigs.RAST.CDS.1240 or ERR2230066.contigs.RAST.CDS.704 or ERR2230066.contigs.RAST.CDS.1218 or ERR2230066.contigs.RAST.CDS.1997) or (ERR2230066.contigs.RAST.CDS.1884 or ERR2230066.contigs.RAST.CDS.1220 or ERR2230066.contigs.RAST.CDS.3313 or ERR2230066.contigs.RAST.CDS.3299 or ERR2230066.contigs.RAST.CDS.1242 or ERR2230066.contigs.RAST.CDS.3322 or ERR2230066.contigs.RAST.CDS.706) or (ERR2230066.contigs.RAST.CDS.3316 or ERR2230066.contigs.RAST.CDS.3298 or ERR2230066.contigs.RAST.CDS.705 or ERR2230066.contigs.RAST.CDS.1219 or ERR2230066.contigs.RAST.CDS.3321 or ERR2230066.contigs.RAST.CDS.1877 or ERR2230066.contigs.RAST.CDS.1241) or (ERR2230066.contigs.RAST.CDS.903 or ERR2230066.contigs.RAST.CDS.3296 or ERR2230066.contigs.RAST.CDS.703 or ERR2230066.contigs.RAST.CDS.1876 or ERR2230066.contigs.RAST.CDS.1217 or ERR2230066.contigs.RAST.CDS.3324 or ERR2230066.contigs.RAST.CDS.1879 or ERR2230066.contigs.RAST.CDS.3317)

26. CO2 Transporter via Diffusion (CO2t)
   CO2 [extracellular space] <=> CO2 [cytosol]

27. cobalt transport in/out via permease (no H+) (COBALTt5)
   Co2+ [cytosol] <=> Co2+ [extracellular space]
   Genes: ERR2230066.contigs.RAST.CDS.2444 or ERR2230066.contigs.RAST.CDS.454

28. chromate transport out via proton antiport (CRO4t3)
   chromate [cytosol] + H+ [extracellular space] <=> chromate [extracellular space] + H+ [cytosol]
   Genes: ERR2230066.contigs.RAST.CDS.2576

29. D-Alanine Transport via Proton Symport (DALAt2r)
   D-alanine [extracellular space] + H+ [extracellular space] <=> D-alanine [cytosol] + H+ [cytosol]
   Genes: ERR2230066.contigs.RAST.CDS.2727

30. Dextrin uptake via ABC transporter (DEXTRINabc)
   ATP [cytosol] + Dextrin [extracellular space] + H2O [cytosol] => ADP [cytosol] + Dextrin [cytosol] + H+ [cytosol] + phosphate [cytosol]

31. Deoxyribose transport via ABC system (DRIBabc)
   ATP [cytosol] + 2-deoxy-D-ribose [extracellular space] + H2O [cytosol] => ADP [cytosol] + 2-deoxy-D-ribose [cytosol] + H+ [cytosol] + phosphate [cytosol]
   Genes: unknown gene and (ERR2230066.contigs.RAST.CDS.2046 or ERR2230066.contigs.RAST.CDS.1152) and ERR2230066.contigs.RAST.CDS.2045 and (ERR2230066.contigs.RAST.CDS.2042 or ERR2230066.contigs.RAST.CDS.2047)

32. D-Lactate Transport via Proton Symport (D_LACt2)
   H+ [extracellular space] + D-lactate [extracellular space] <=> H+ [cytosol] + D-lactate [cytosol]

33. Ethanolamine transport in via proton symport (ETHAt2)
   Ethanolamine [extracellular space] + H+ [extracellular space] => Ethanolamine [cytosol] + H+ [cytosol]
   Genes: ERR2230066.contigs.RAST.CDS.2064

34. ethanol reversible transport via proton symport (ETOHt2r)
   Ethanol [extracellular space] + H+ [extracellular space] <=> Ethanol [cytosol] + H+ [cytosol]

35. iron (II) transport via ABC system (FE2abc)
   ATP [cytosol] + Fe2+ [extracellular space] + H2O [cytosol] => ADP [cytosol] + Fe2+ [cytosol] + H+ [cytosol] + phosphate [cytosol]
   Genes: ERR2230066.contigs.RAST.CDS.1949 or ERR2230066.contigs.RAST.CDS.859

36. iron (III) transport via ABC system (FE3abc), EC 3.6.3.30
   ATP [cytosol] + Fe3+ [extracellular space] + H2O [cytosol] => ADP [cytosol] + Fe3+ [cytosol] + H+ [cytosol] + phosphate [cytosol]

37. iron (III) dicitrate transport via ABC system (FEDCabc)
   ATP [cytosol] + 2 Citrate [extracellular space] + Fe3+ [extracellular space] + H2O [cytosol] => ADP [cytosol] + 2 Citrate [cytosol] + Fe3+ [cytosol] + H+ [cytosol] + phosphate [cytosol]
   Genes: ERR2230066.contigs.RAST.CDS.1886 or ERR2230066.contigs.RAST.CDS.2966

38. Folate Transport via Proton Symport (FOLt)
   Folate [extracellular space] + H+ [extracellular space] <=> Folate [cytosol] + H+ [cytosol]

39. formate transport in via proton symport (FORt2r)
   Formate [extracellular space] + H+ [extracellular space] <=> Formate [cytosol] + H+ [cytosol]
   Genes: ERR2230066.contigs.RAST.CDS.518

40. D-fructose transport via PEP:Pyr PTS (FRUpts)
   D-Fructose [extracellular space] + Phosphoenolpyruvate [cytosol] => D-Fructose 1-phosphate [cytosol] + Pyruvate [cytosol]
   Genes: ERR2230066.contigs.RAST.CDS.719 and unknown genes

41. fumarate irreversible transport via symport (FUMt2)
   Fumarate [extracellular space] + H+ [extracellular space] => Fumarate [cytosol] + H+ [cytosol]

42. Galactitol transport via PEP:Pyr PTS (GALTpts)
   galactitol [extracellular space] + Phosphoenolpyruvate [cytosol] => Galactitol 1-phosphate [cytosol] + Pyruvate [cytosol]
   Genes: unknown genes and ERR2230066.contigs.RAST.CDS.719

43. D-galactose transport via ABC system (GALabc), EC 3.6.3.17
   ATP [cytosol] + D-Galactose [extracellular space] + H2O [cytosol] => ADP [cytosol] + D-Galactose [cytosol] + H+ [cytosol] + phosphate [cytosol]
   Genes: unknown gene and ERR2230066.contigs.RAST.CDS.1153 and (ERR2230066.contigs.RAST.CDS.1154 or ERR2230066.contigs.RAST.CDS.1147)

44. D-glucosamine transport via PEP:Pyr PTS (GAMpts)
   D-Glucosamine [extracellular space] + Phosphoenolpyruvate [cytosol] => D-Glucosamine 6-phosphate [cytosol] + Pyruvate [cytosol]
   Genes: ERR2230066.contigs.RAST.CDS.719 and unknown gene

45. D-glucose transport via ABC system (GLCabc), EC 3.6.3.17
   ATP [cytosol] + D-glucose [extracellular space] + H2O [cytosol] => ADP [cytosol] + D-glucose [cytosol] + H+ [cytosol] + phosphate [cytosol]
   Genes: ((ERR2230066.contigs.RAST.CDS.2625 or ERR2230066.contigs.RAST.CDS.1634 or ERR2230066.contigs.RAST.CDS.478) and ERR2230066.contigs.RAST.CDS.3360 and (ERR2230066.contigs.RAST.CDS.477 or ERR2230066.contigs.RAST.CDS.2626 or ERR2230066.contigs.RAST.CDS.1635)) or ERR2230066.contigs.RAST.CDS.1466

46. D-glucose transport via PEP:Pyr PTS (GLCpts)
   D-glucose [extracellular space] + Phosphoenolpyruvate [cytosol] => D-Glucose 6-phosphate [cytosol] + Pyruvate [cytosol]
   Genes: (ERR2230066.contigs.RAST.CDS.722 and ERR2230066.contigs.RAST.CDS.722 and ERR2230066.contigs.RAST.CDS.722) or (ERR2230066.contigs.RAST.CDS.722 and ERR2230066.contigs.RAST.CDS.722 and unknown gene and ERR2230066.contigs.RAST.CDS.722 and ERR2230066.contigs.RAST.CDS.719)

47. L-glutamate transport via proton symport, reversible (GLUt2r)
   L-glutamate [extracellular space] + H+ [extracellular space] <=> L-glutamate [cytosol] + H+ [cytosol]
   Genes: ERR2230066.contigs.RAST.CDS.2177

48. Glycyl-L-asparagine transport via ABC system (GLYASNabc)
   ATP [cytosol] + Glycyl-L-asparagine [extracellular space] + H2O [cytosol] => ADP [cytosol] + Glycyl-L-asparagine [cytosol] + H+ [cytosol] + phosphate [cytosol]
   Genes: (ERR2230066.contigs.RAST.CDS.1240 or ERR2230066.contigs.RAST.CDS.1997 or ERR2230066.contigs.RAST.CDS.704 or ERR2230066.contigs.RAST.CDS.1218 or ERR2230066.contigs.RAST.CDS.3320 or ERR2230066.contigs.RAST.CDS.3315 or ERR2230066.contigs.RAST.CDS.3297) or (ERR2230066.contigs.RAST.CDS.3299 or ERR2230066.contigs.RAST.CDS.1242 or ERR2230066.contigs.RAST.CDS.3322 or ERR2230066.contigs.RAST.CDS.706 or ERR2230066.contigs.RAST.CDS.1884 or ERR2230066.contigs.RAST.CDS.1220 or ERR2230066.contigs.RAST.CDS.3313) or (ERR2230066.contigs.RAST.CDS.3298 or ERR2230066.contigs.RAST.CDS.705 or ERR2230066.contigs.RAST.CDS.1219 or ERR2230066.contigs.RAST.CDS.1241 or ERR2230066.contigs.RAST.CDS.1877 or ERR2230066.contigs.RAST.CDS.3321 or ERR2230066.contigs.RAST.CDS.3316) or (ERR2230066.contigs.RAST.CDS.1879 or ERR2230066.contigs.RAST.CDS.3317 or ERR2230066.contigs.RAST.CDS.903 or ERR2230066.contigs.RAST.CDS.3296 or ERR2230066.contigs.RAST.CDS.703 or ERR2230066.contigs.RAST.CDS.1217 or ERR2230066.contigs.RAST.CDS.1876 or ERR2230066.contigs.RAST.CDS.3324)

49. Glycyl-L-aspartate transport via ABC system (GLYASPabc)
   ATP [cytosol] + Glycyl-L-aspartate [extracellular space] + H2O [cytosol] => ADP [cytosol] + Glycyl-L-aspartate [cytosol] + H+ [cytosol] + phosphate [cytosol]
   Genes: (ERR2230066.contigs.RAST.CDS.1240 or ERR2230066.contigs.RAST.CDS.704 or ERR2230066.contigs.RAST.CDS.1218 or ERR2230066.contigs.RAST.CDS.1997 or ERR2230066.contigs.RAST.CDS.3315 or ERR2230066.contigs.RAST.CDS.3320 or ERR2230066.contigs.RAST.CDS.3297) or (ERR2230066.contigs.RAST.CDS.1242 or ERR2230066.contigs.RAST.CDS.3322 or ERR2230066.contigs.RAST.CDS.706 or ERR2230066.contigs.RAST.CDS.3299 or ERR2230066.contigs.RAST.CDS.1884 or ERR2230066.contigs.RAST.CDS.1220 or ERR2230066.contigs.RAST.CDS.3313) or (ERR2230066.contigs.RAST.CDS.1219 or ERR2230066.contigs.RAST.CDS.3298 or ERR2230066.contigs.RAST.CDS.705 or ERR2230066.contigs.RAST.CDS.1241 or ERR2230066.contigs.RAST.CDS.1877 or ERR2230066.contigs.RAST.CDS.3321 or ERR2230066.contigs.RAST.CDS.3316) or (ERR2230066.contigs.RAST.CDS.903 or ERR2230066.contigs.RAST.CDS.3296 or ERR2230066.contigs.RAST.CDS.703 or ERR2230066.contigs.RAST.CDS.1217 or ERR2230066.contigs.RAST.CDS.1876 or ERR2230066.contigs.RAST.CDS.3324 or ERR2230066.contigs.RAST.CDS.1879 or ERR2230066.contigs.RAST.CDS.3317)

50. sn-Glycerol 3-phosphate transport via ABC system (GLYC3Pabc), EC 3.6.3.20
   ATP [cytosol] + Glycerol 3-phosphate [extracellular space] + H2O [cytosol] => ADP [cytosol] + Glycerol 3-phosphate [cytosol] + H+ [cytosol] + phosphate [cytosol]
   Genes: ERR2230066.contigs.RAST.CDS.672 or (ERR2230066.contigs.RAST.CDS.3177 or ERR2230066.contigs.RAST.CDS.3008 or ERR2230066.contigs.RAST.CDS.1503 or ERR2230066.contigs.RAST.CDS.182)

51. Gly-Cys ABC transporter (GLYCYSabc)
   ATP [cytosol] + Gly-Cys [extracellular space] + H2O [cytosol] => ADP [cytosol] + Gly-Cys [cytosol] + H+ [cytosol] + phosphate [cytosol]
   Genes: (ERR2230066.contigs.RAST.CDS.3297 or ERR2230066.contigs.RAST.CDS.3315 or ERR2230066.contigs.RAST.CDS.3320 or ERR2230066.contigs.RAST.CDS.704 or ERR2230066.contigs.RAST.CDS.1218 or ERR2230066.contigs.RAST.CDS.1997 or ERR2230066.contigs.RAST.CDS.1240) or (ERR2230066.contigs.RAST.CDS.1242 or ERR2230066.contigs.RAST.CDS.3322 or ERR2230066.contigs.RAST.CDS.706 or ERR2230066.contigs.RAST.CDS.3299 or ERR2230066.contigs.RAST.CDS.3313 or ERR2230066.contigs.RAST.CDS.1220 or ERR2230066.contigs.RAST.CDS.1884) or (ERR2230066.contigs.RAST.CDS.3316 or ERR2230066.contigs.RAST.CDS.705 or ERR2230066.contigs.RAST.CDS.3298 or ERR2230066.contigs.RAST.CDS.1219 or ERR2230066.contigs.RAST.CDS.1877 or ERR2230066.contigs.RAST.CDS.3321 or ERR2230066.contigs.RAST.CDS.1241) or (ERR2230066.contigs.RAST.CDS.703 or ERR2230066.contigs.RAST.CDS.1217 or ERR2230066.contigs.RAST.CDS.1876 or ERR2230066.contigs.RAST.CDS.3324 or ERR2230066.contigs.RAST.CDS.3296 or ERR2230066.contigs.RAST.CDS.903 or ERR2230066.contigs.RAST.CDS.3317 or ERR2230066.contigs.RAST.CDS.1879)

52. Glycyl-L-glutamine transport via ABC system (GLYGLNabc)
   ATP [cytosol] + Glycyl-L-glutamine [extracellular space] + H2O [cytosol] => ADP [cytosol] + Glycyl-L-glutamine [cytosol] + H+ [cytosol] + phosphate [cytosol]
   Genes: (ERR2230066.contigs.RAST.CDS.704 or ERR2230066.contigs.RAST.CDS.1218 or ERR2230066.contigs.RAST.CDS.1997 or ERR2230066.contigs.RAST.CDS.1240 or ERR2230066.contigs.RAST.CDS.3297 or ERR2230066.contigs.RAST.CDS.3315 or ERR2230066.contigs.RAST.CDS.3320) or (ERR2230066.contigs.RAST.CDS.1220 or ERR2230066.contigs.RAST.CDS.1884 or ERR2230066.contigs.RAST.CDS.3313 or ERR2230066.contigs.RAST.CDS.3299 or ERR2230066.contigs.RAST.CDS.706 or ERR2230066.contigs.RAST.CDS.3322 or ERR2230066.contigs.RAST.CDS.1242) or (ERR2230066.contigs.RAST.CDS.3298 or ERR2230066.contigs.RAST.CDS.1219 or ERR2230066.contigs.RAST.CDS.705 or ERR2230066.contigs.RAST.CDS.1241 or ERR2230066.contigs.RAST.CDS.1877 or ERR2230066.contigs.RAST.CDS.3321 or ERR2230066.contigs.RAST.CDS.3316) or (ERR2230066.contigs.RAST.CDS.3317 or ERR2230066.contigs.RAST.CDS.1879 or ERR2230066.contigs.RAST.CDS.903 or ERR2230066.contigs.RAST.CDS.703 or ERR2230066.contigs.RAST.CDS.1217 or ERR2230066.contigs.RAST.CDS.1876 or ERR2230066.contigs.RAST.CDS.3324 or ERR2230066.contigs.RAST.CDS.3296)